Organism: Homo sapiens

Associated metabolites
PC(20:4(6E,8Z,11Z,13E)-2OH(5S,15S)/22:3(10Z,13Z,16Z)); PC(20:4(6E,8Z,11Z,13E)-2OH(5S,15S)/22:4(7Z,10Z,13Z,16Z)); PC(20:4(6E,8Z,11Z,13E)-2OH(5S,15S)/22:5(4Z,7Z,10Z,13Z,16Z)); PC(20:4(6E,8Z,11Z,13E)-2OH(5S,15S)/22:5(7Z,10Z,13Z,16Z,19Z)); PC(20:4(6E,8Z,11Z,13E)-2OH(5S,15S)/22:6(4Z,7Z,10Z,13Z,16Z,19Z)); PC(20:4(6E,8Z,11Z,13E)-2OH(5S,15S)/24:0); PC(20:4(6E,8Z,11Z,13E)-2OH(5S,15S)/24:1(15Z)); PC(20:4(6E,8Z,11Z,13E)-2OH(5S,15S)/2:0); PC(20:4(6E,8Z,11Z,13E)-2OH(5S,15S)/DiMe(11,3)); PC(20:4(6E,8Z,11Z,13E)-2OH(5S,15S)/DiMe(11,5)); PC(20:4(6E,8Z,11Z,13E)-2OH(5S,15S)/DiMe(13,5)); PC(20:4(6E,8Z,11Z,13E)-2OH(5S,15S)/DiMe(9,3)); PC(20:4(6E,8Z,11Z,13E)-2OH(5S,15S)/DiMe(9,5)); PC(20:4(6E,8Z,11Z,13E)-2OH(5S,15S)/P-16:0); PC(20:4(6E,8Z,11Z,13E)-2OH(5S,15S)/P-18:0); PC(20:4(6E,8Z,11Z,13E)-2OH(5S,15S)/P-18:1(11Z)); PC(20:4(6E,8Z,11Z,13E)-2OH(5S,15S)/P-18:1(9Z)); PC(20:4(6E,8Z,11Z,14Z)+=O(5)/14:0); PC(20:4(6E,8Z,11Z,14Z)+=O(5)/14:1(9Z)); PC(20:4(6E,8Z,11Z,14Z)+=O(5)/15:0); PC(20:4(6E,8Z,11Z,14Z)+=O(5)/16:0); PC(20:4(6E,8Z,11Z,14Z)+=O(5)/16:1(9Z)); PC(20:4(6E,8Z,11Z,14Z)+=O(5)/17:0); PC(20:4(6E,8Z,11Z,14Z)+=O(5)/18:0); PC(20:4(6E,8Z,11Z,14Z)+=O(5)/18:1(11Z)); PC(20:4(6E,8Z,11Z,14Z)+=O(5)/18:1(9Z)); PC(20:4(6E,8Z,11Z,14Z)+=O(5)/18:2(9Z,12Z)); PC(20:4(6E,8Z,11Z,14Z)+=O(5)/18:3(6Z,9Z,12Z)); PC(20:4(6E,8Z,11Z,14Z)+=O(5)/18:3(9Z,12Z,15Z)); PC(20:4(6E,8Z,11Z,14Z)+=O(5)/18:4(6Z,9Z,12Z,15Z)); PC(20:4(6E,8Z,11Z,14Z)+=O(5)/20:0); PC(20:4(6E,8Z,11Z,14Z)+=O(5)/20:1(11Z)); PC(20:4(6E,8Z,11Z,14Z)+=O(5)/20:2(11Z,14Z)); PC(20:4(6E,8Z,11Z,14Z)+=O(5)/20:3(5Z,8Z,11Z)); PC(20:4(6E,8Z,11Z,14Z)+=O(5)/20:3(8Z,11Z,14Z)); PC(20:4(6E,8Z,11Z,14Z)+=O(5)/20:4(5Z,8Z,11Z,14Z)); PC(20:4(6E,8Z,11Z,14Z)+=O(5)/20:4(8Z,11Z,14Z,17Z)); PC(20:4(6E,8Z,11Z,14Z)+=O(5)/20:5(5Z,8Z,11Z,14Z,17Z)); PC(20:4(6E,8Z,11Z,14Z)+=O(5)/22:0); PC(20:4(6E,8Z,11Z,14Z)+=O(5)/22:1(13Z)); PC(20:4(6E,8Z,11Z,14Z)+=O(5)/22:2(13Z,16Z)); PC(20:4(6E,8Z,11Z,14Z)+=O(5)/22:3(10Z,13Z,16Z)); PC(20:4(6E,8Z,11Z,14Z)+=O(5)/22:4(7Z,10Z,13Z,16Z)); PC(20:4(6E,8Z,11Z,14Z)+=O(5)/22:5(4Z,7Z,10Z,13Z,16Z)); PC(20:4(6E,8Z,11Z,14Z)+=O(5)/22:5(7Z,10Z,13Z,16Z,19Z)); PC(20:4(6E,8Z,11Z,14Z)+=O(5)/22:6(4Z,7Z,10Z,13Z,16Z,19Z)); PC(20:4(6E,8Z,11Z,14Z)+=O(5)/24:0); PC(20:4(6E,8Z,11Z,14Z)+=O(5)/24:1(15Z)); PC(20:4(6E,8Z,11Z,14Z)+=O(5)/2:0); PC(20:4(6E,8Z,11Z,14Z)+=O(5)/DiMe(11,3)); PC(20:4(6E,8Z,11Z,14Z)+=O(5)/DiMe(11,5)); PC(20:4(6E,8Z,11Z,14Z)+=O(5)/DiMe(13,5)); PC(20:4(6E,8Z,11Z,14Z)+=O(5)/DiMe(9,3)); PC(20:4(6E,8Z,11Z,14Z)+=O(5)/DiMe(9,5)); PC(20:4(6E,8Z,11Z,14Z)+=O(5)/P-16:0); PC(20:4(6E,8Z,11Z,14Z)+=O(5)/P-18:0); PC(20:4(6E,8Z,11Z,14Z)+=O(5)/P-18:1(11Z)); PC(20:4(6E,8Z,11Z,14Z)+=O(5)/P-18:1(9Z)); PC(20:4(6E,8Z,11Z,14Z)-OH(5S)/14:0); PC(20:4(6E,8Z,11Z,14Z)-OH(5S)/14:1(9Z)); PC(20:4(6E,8Z,11Z,14Z)-OH(5S)/15:0); PC(20:4(6E,8Z,11Z,14Z)-OH(5S)/16:0); PC(20:4(6E,8Z,11Z,14Z)-OH(5S)/16:1(9Z)); PC(20:4(6E,8Z,11Z,14Z)-OH(5S)/17:0); PC(20:4(6E,8Z,11Z,14Z)-OH(5S)/18:0); PC(20:4(6E,8Z,11Z,14Z)-OH(5S)/18:1(11Z)); PC(20:4(6E,8Z,11Z,14Z)-OH(5S)/18:1(9Z)); PC(20:4(6E,8Z,11Z,14Z)-OH(5S)/18:2(9Z,12Z)); PC(20:4(6E,8Z,11Z,14Z)-OH(5S)/18:3(6Z,9Z,12Z)); PC(20:4(6E,8Z,11Z,14Z)-OH(5S)/18:3(9Z,12Z,15Z)); PC(20:4(6E,8Z,11Z,14Z)-OH(5S)/18:4(6Z,9Z,12Z,15Z)); PC(20:4(6E,8Z,11Z,14Z)-OH(5S)/20:0); PC(20:4(6E,8Z,11Z,14Z)-OH(5S)/20:1(11Z)); PC(20:4(6E,8Z,11Z,14Z)-OH(5S)/20:2(11Z,14Z)); PC(20:4(6E,8Z,11Z,14Z)-OH(5S)/20:3(5Z,8Z,11Z)); PC(20:4(6E,8Z,11Z,14Z)-OH(5S)/20:3(8Z,11Z,14Z)); PC(20:4(6E,8Z,11Z,14Z)-OH(5S)/20:4(5Z,8Z,11Z,14Z)); PC(20:4(6E,8Z,11Z,14Z)-OH(5S)/20:4(8Z,11Z,14Z,17Z)); PC(20:4(6E,8Z,11Z,14Z)-OH(5S)/20:5(5Z,8Z,11Z,14Z,17Z)); PC(20:4(6E,8Z,11Z,14Z)-OH(5S)/22:0); PC(20:4(6E,8Z,11Z,14Z)-OH(5S)/22:1(13Z)); PC(20:4(6E,8Z,11Z,14Z)-OH(5S)/22:2(13Z,16Z)); PC(20:4(6E,8Z,11Z,14Z)-OH(5S)/22:3(10Z,13Z,16Z)); PC(20:4(6E,8Z,11Z,14Z)-OH(5S)/22:4(7Z,10Z,13Z,16Z)); PC(20:4(6E,8Z,11Z,14Z)-OH(5S)/22:5(4Z,7Z,10Z,13Z,16Z)); PC(20:4(6E,8Z,11Z,14Z)-OH(5S)/22:5(7Z,10Z,13Z,16Z,19Z)); PC(20:4(6E,8Z,11Z,14Z)-OH(5S)/22:6(4Z,7Z,10Z,13Z,16Z,19Z)); PC(20:4(6E,8Z,11Z,14Z)-OH(5S)/24:0); PC(20:4(6E,8Z,11Z,14Z)-OH(5S)/24:1(15Z)); PC(20:4(6E,8Z,11Z,14Z)-OH(5S)/2:0); PC(20:4(6E,8Z,11Z,14Z)-OH(5S)/DiMe(11,3)); PC(20:4(6E,8Z,11Z,14Z)-OH(5S)/DiMe(11,5)); PC(20:4(6E,8Z,11Z,14Z)-OH(5S)/DiMe(13,5)); PC(20:4(6E,8Z,11Z,14Z)-OH(5S)/DiMe(9,3)); PC(20:4(6E,8Z,11Z,14Z)-OH(5S)/DiMe(9,5)); PC(20:4(6E,8Z,11Z,14Z)-OH(5S)/P-16:0); PC(20:4(6E,8Z,11Z,14Z)-OH(5S)/P-18:0); PC(20:4(6E,8Z,11Z,14Z)-OH(5S)/P-18:1(11Z)); PC(20:4(6E,8Z,11Z,14Z)-OH(5S)/P-18:1(9Z)); PC(20:4(6Z,8E,10E,14Z)-2OH(5S,12R)/14:0); PC(20:4(6Z,8E,10E,14Z)-2OH(5S,12R)/14:1(9Z)); PC(20:4(6Z,8E,10E,14Z)-2OH(5S,12R)/15:0); PC(20:4(6Z,8E,10E,14Z)-2OH(5S,12R)/16:0); PC(20:4(6Z,8E,10E,14Z)-2OH(5S,12R)/16:1(9Z)); PC(20:4(6Z,8E,10E,14Z)-2OH(5S,12R)/17:0); PC(20:4(6Z,8E,10E,14Z)-2OH(5S,12R)/18:0); PC(20:4(6Z,8E,10E,14Z)-2OH(5S,12R)/18:1(11Z)); PC(20:4(6Z,8E,10E,14Z)-2OH(5S,12R)/18:1(9Z)); PC(20:4(6Z,8E,10E,14Z)-2OH(5S,12R)/18:2(9Z,12Z)); PC(20:4(6Z,8E,10E,14Z)-2OH(5S,12R)/18:3(6Z,9Z,12Z)); PC(20:4(6Z,8E,10E,14Z)-2OH(5S,12R)/18:3(9Z,12Z,15Z)); PC(20:4(6Z,8E,10E,14Z)-2OH(5S,12R)/18:4(6Z,9Z,12Z,15Z)); PC(20:4(6Z,8E,10E,14Z)-2OH(5S,12R)/20:0); PC(20:4(6Z,8E,10E,14Z)-2OH(5S,12R)/20:1(11Z)); PC(20:4(6Z,8E,10E,14Z)-2OH(5S,12R)/20:2(11Z,14Z)); PC(20:4(6Z,8E,10E,14Z)-2OH(5S,12R)/20:3(5Z,8Z,11Z)); PC(20:4(6Z,8E,10E,14Z)-2OH(5S,12R)/20:3(8Z,11Z,14Z)); PC(20:4(6Z,8E,10E,14Z)-2OH(5S,12R)/20:4(5Z,8Z,11Z,14Z)); PC(20:4(6Z,8E,10E,14Z)-2OH(5S,12R)/20:4(8Z,11Z,14Z,17Z)); PC(20:4(6Z,8E,10E,14Z)-2OH(5S,12R)/20:5(5Z,8Z,11Z,14Z,17Z)); PC(20:4(6Z,8E,10E,14Z)-2OH(5S,12R)/22:0); PC(20:4(6Z,8E,10E,14Z)-2OH(5S,12R)/22:1(13Z)); PC(20:4(6Z,8E,10E,14Z)-2OH(5S,12R)/22:2(13Z,16Z)); PC(20:4(6Z,8E,10E,14Z)-2OH(5S,12R)/22:3(10Z,13Z,16Z)); PC(20:4(6Z,8E,10E,14Z)-2OH(5S,12R)/22:4(7Z,10Z,13Z,16Z)); PC(20:4(6Z,8E,10E,14Z)-2OH(5S,12R)/22:5(4Z,7Z,10Z,13Z,16Z)); PC(20:4(6Z,8E,10E,14Z)-2OH(5S,12R)/22:5(7Z,10Z,13Z,16Z,19Z)); PC(20:4(6Z,8E,10E,14Z)-2OH(5S,12R)/22:6(4Z,7Z,10Z,13Z,16Z,19Z)); PC(20:4(6Z,8E,10E,14Z)-2OH(5S,12R)/24:0); PC(20:4(6Z,8E,10E,14Z)-2OH(5S,12R)/24:1(15Z)); PC(20:4(6Z,8E,10E,14Z)-2OH(5S,12R)/2:0); PC(20:4(6Z,8E,10E,14Z)-2OH(5S,12R)/DiMe(11,3)); PC(20:4(6Z,8E,10E,14Z)-2OH(5S,12R)/DiMe(11,5)); PC(20:4(6Z,8E,10E,14Z)-2OH(5S,12R)/DiMe(13,5)); PC(20:4(6Z,8E,10E,14Z)-2OH(5S,12R)/DiMe(9,3)); PC(20:4(6Z,8E,10E,14Z)-2OH(5S,12R)/DiMe(9,5)); PC(20:4(6Z,8E,10E,14Z)-2OH(5S,12R)/P-16:0); PC(20:4(6Z,8E,10E,14Z)-2OH(5S,12R)/P-18:0); PC(20:4(6Z,8E,10E,14Z)-2OH(5S,12R)/P-18:1(11Z)); PC(20:4(6Z,8E,10E,14Z)-2OH(5S,12R)/P-18:1(9Z)); PC(20:4(7E,9E,11Z,13E)-3OH(5S,6R,15S)/14:0); PC(20:4(7E,9E,11Z,13E)-3OH(5S,6R,15S)/14:1(9Z)); PC(20:4(7E,9E,11Z,13E)-3OH(5S,6R,15S)/15:0); PC(20:4(7E,9E,11Z,13E)-3OH(5S,6R,15S)/16:0); PC(20:4(7E,9E,11Z,13E)-3OH(5S,6R,15S)/16:1(9Z)); PC(20:4(7E,9E,11Z,13E)-3OH(5S,6R,15S)/17:0); PC(20:4(7E,9E,11Z,13E)-3OH(5S,6R,15S)/18:0); PC(20:4(7E,9E,11Z,13E)-3OH(5S,6R,15S)/18:1(11Z)); PC(20:4(7E,9E,11Z,13E)-3OH(5S,6R,15S)/18:1(9Z)); PC(20:4(7E,9E,11Z,13E)-3OH(5S,6R,15S)/18:2(9Z,12Z)); PC(20:4(7E,9E,11Z,13E)-3OH(5S,6R,15S)/18:3(6Z,9Z,12Z)); PC(20:4(7E,9E,11Z,13E)-3OH(5S,6R,15S)/18:3(9Z,12Z,15Z)); PC(20:4(7E,9E,11Z,13E)-3OH(5S,6R,15S)/18:4(6Z,9Z,12Z,15Z)); PC(20:4(7E,9E,11Z,13E)-3OH(5S,6R,15S)/20:0); PC(20:4(7E,9E,11Z,13E)-3OH(5S,6R,15S)/20:1(11Z)); PC(20:4(7E,9E,11Z,13E)-3OH(5S,6R,15S)/20:2(11Z,14Z)); PC(20:4(7E,9E,11Z,13E)-3OH(5S,6R,15S)/20:3(5Z,8Z,11Z)); PC(20:4(7E,9E,11Z,13E)-3OH(5S,6R,15S)/20:3(8Z,11Z,14Z)); PC(20:4(7E,9E,11Z,13E)-3OH(5S,6R,15S)/20:4(5Z,8Z,11Z,14Z)); PC(20:4(7E,9E,11Z,13E)-3OH(5S,6R,15S)/20:4(8Z,11Z,14Z,17Z)); PC(20:4(7E,9E,11Z,13E)-3OH(5S,6R,15S)/20:5(5Z,8Z,11Z,14Z,17Z)); PC(20:4(7E,9E,11Z,13E)-3OH(5S,6R,15S)/22:0); PC(20:4(7E,9E,11Z,13E)-3OH(5S,6R,15S)/22:1(13Z)); PC(20:4(7E,9E,11Z,13E)-3OH(5S,6R,15S)/22:2(13Z,16Z)); PC(20:4(7E,9E,11Z,13E)-3OH(5S,6R,15S)/22:3(10Z,13Z,16Z)); PC(20:4(7E,9E,11Z,13E)-3OH(5S,6R,15S)/22:4(7Z,10Z,13Z,16Z)); PC(20:4(7E,9E,11Z,13E)-3OH(5S,6R,15S)/22:5(4Z,7Z,10Z,13Z,16Z)); PC(20:4(7E,9E,11Z,13E)-3OH(5S,6R,15S)/22:5(7Z,10Z,13Z,16Z,19Z)); PC(20:4(7E,9E,11Z,13E)-3OH(5S,6R,15S)/22:6(4Z,7Z,10Z,13Z,16Z,19Z)); PC(20:4(7E,9E,11Z,13E)-3OH(5S,6R,15S)/24:0); PC(20:4(7E,9E,11Z,13E)-3OH(5S,6R,15S)/24:1(15Z)); PC(20:4(7E,9E,11Z,13E)-3OH(5S,6R,15S)/2:0); PC(20:4(7E,9E,11Z,13E)-3OH(5S,6R,15S)/DiMe(11,3)); PC(20:4(7E,9E,11Z,13E)-3OH(5S,6R,15S)/DiMe(11,5)); PC(20:4(7E,9E,11Z,13E)-3OH(5S,6R,15S)/DiMe(13,5)); PC(20:4(7E,9E,11Z,13E)-3OH(5S,6R,15S)/DiMe(9,3)); PC(20:4(7E,9E,11Z,13E)-3OH(5S,6R,15S)/DiMe(9,5)); PC(20:4(7E,9E,11Z,13E)-3OH(5S,6R,15S)/P-16:0); PC(20:4(7E,9E,11Z,13E)-3OH(5S,6R,15S)/P-18:0); PC(20:4(7E,9E,11Z,13E)-3OH(5S,6R,15S)/P-18:1(11Z)); PC(20:4(7E,9E,11Z,13E)-3OH(5S,6R,15S)/P-18:1(9Z)); PC(20:4(8Z,11Z,14Z,17Z)-2OH(5S,6R)/14:0); PC(20:4(8Z,11Z,14Z,17Z)-2OH(5S,6R)/14:1(9Z)); PC(20:4(8Z,11Z,14Z,17Z)-2OH(5S,6R)/15:0); PC(20:4(8Z,11Z,14Z,17Z)-2OH(5S,6R)/16:0); PC(20:4(8Z,11Z,14Z,17Z)-2OH(5S,6R)/16:1(9Z)); PC(20:4(8Z,11Z,14Z,17Z)-2OH(5S,6R)/17:0); PC(20:4(8Z,11Z,14Z,17Z)-2OH(5S,6R)/18:0); PC(20:4(8Z,11Z,14Z,17Z)-2OH(5S,6R)/18:1(11Z)); PC(20:4(8Z,11Z,14Z,17Z)-2OH(5S,6R)/18:1(9Z)); PC(20:4(8Z,11Z,14Z,17Z)-2OH(5S,6R)/18:2(9Z,12Z)); PC(20:4(8Z,11Z,14Z,17Z)-2OH(5S,6R)/18:3(6Z,9Z,12Z)); PC(20:4(8Z,11Z,14Z,17Z)-2OH(5S,6R)/18:3(9Z,12Z,15Z)); PC(20:4(8Z,11Z,14Z,17Z)-2OH(5S,6R)/18:4(6Z,9Z,12Z,15Z)); PC(20:4(8Z,11Z,14Z,17Z)-2OH(5S,6R)/20:0); PC(20:4(8Z,11Z,14Z,17Z)-2OH(5S,6R)/20:1(11Z)); PC(20:4(8Z,11Z,14Z,17Z)-2OH(5S,6R)/20:2(11Z,14Z)); PC(20:4(8Z,11Z,14Z,17Z)-2OH(5S,6R)/20:3(5Z,8Z,11Z)); PC(20:4(8Z,11Z,14Z,17Z)-2OH(5S,6R)/20:3(8Z,11Z,14Z)); PC(20:4(8Z,11Z,14Z,17Z)-2OH(5S,6R)/20:4(5Z,8Z,11Z,14Z)); PC(20:4(8Z,11Z,14Z,17Z)-2OH(5S,6R)/20:4(8Z,11Z,14Z,17Z)); PC(20:4(8Z,11Z,14Z,17Z)-2OH(5S,6R)/20:5(5Z,8Z,11Z,14Z,17Z)); PC(20:4(8Z,11Z,14Z,17Z)-2OH(5S,6R)/22:0); PC(20:4(8Z,11Z,14Z,17Z)-2OH(5S,6R)/22:1(13Z)); PC(20:4(8Z,11Z,14Z,17Z)-2OH(5S,6R)/22:2(13Z,16Z)); PC(20:4(8Z,11Z,14Z,17Z)-2OH(5S,6R)/22:3(10Z,13Z,16Z)); PC(20:4(8Z,11Z,14Z,17Z)-2OH(5S,6R)/22:4(7Z,10Z,13Z,16Z)); PC(20:4(8Z,11Z,14Z,17Z)-2OH(5S,6R)/22:5(4Z,7Z,10Z,13Z,16Z)); PC(20:4(8Z,11Z,14Z,17Z)-2OH(5S,6R)/22:5(7Z,10Z,13Z,16Z,19Z)); PC(20:4(8Z,11Z,14Z,17Z)-2OH(5S,6R)/22:6(4Z,7Z,10Z,13Z,16Z,19Z)); PC(20:4(8Z,11Z,14Z,17Z)-2OH(5S,6R)/24:0); PC(20:4(8Z,11Z,14Z,17Z)-2OH(5S,6R)/24:1(15Z)); PC(20:4(8Z,11Z,14Z,17Z)-2OH(5S,6R)/2:0); PC(20:4(8Z,11Z,14Z,17Z)-2OH(5S,6R)/DiMe(11,3)); PC(20:4(8Z,11Z,14Z,17Z)-2OH(5S,6R)/DiMe(11,5)); PC(20:4(8Z,11Z,14Z,17Z)-2OH(5S,6R)/DiMe(13,5)); PC(20:4(8Z,11Z,14Z,17Z)-2OH(5S,6R)/DiMe(9,3)); PC(20:4(8Z,11Z,14Z,17Z)-2OH(5S,6R)/DiMe(9,5)); PC(20:4(8Z,11Z,14Z,17Z)-2OH(5S,6R)/P-16:0); PC(20:4(8Z,11Z,14Z,17Z)-2OH(5S,6R)/P-18:0); PC(20:4(8Z,11Z,14Z,17Z)-2OH(5S,6R)/P-18:1(11Z)); PC(20:4(8Z,11Z,14Z,17Z)-2OH(5S,6R)/P-18:1(9Z)); PC(20:4(8Z,11Z,14Z,17Z)/18:1(12Z)-2OH(9,10)); PC(20:4(8Z,11Z,14Z,17Z)/18:1(12Z)-O(9S,10R)); PC(20:4(8Z,11Z,14Z,17Z)/18:1(9Z)-O(12,13)); PC(20:4(8Z,11Z,14Z,17Z)/18:2(10E,12Z)+=O(9)); PC(20:4(8Z,11Z,14Z,17Z)/18:2(9Z,11E)+=O(13)); PC(20:4(8Z,11Z,14Z,17Z)/18:3(10,12,15)-OH(9)); PC(20:4(8Z,11Z,14Z,17Z)/18:3(9,11,15)-OH(13)); PC(20:4(8Z,11Z,14Z,17Z)/20:3(5Z,11Z,14Z)-O(8,9)); PC(20:4(8Z,11Z,14Z,17Z)/20:3(5Z,8Z,11Z)-O(14R,15S)); PC(20:4(8Z,11Z,14Z,17Z)/20:3(5Z,8Z,14Z)-O(11S,12R)); PC(20:4(8Z,11Z,14Z,17Z)/20:3(6,8,11)-OH(5)); PC(20:4(8Z,11Z,14Z,17Z)/20:3(8Z,11Z,14Z)-2OH(5,6)); PC(20:4(8Z,11Z,14Z,17Z)/20:3(8Z,11Z,14Z)-O(5,6)); PC(20:4(8Z,11Z,14Z,17Z)/20:4(5E,8Z,12Z,14Z)-OH(11R)); PC(20:4(8Z,11Z,14Z,17Z)/20:4(5Z,7E,11Z,14Z)-OH(9)); PC(20:4(8Z,11Z,14Z,17Z)/20:4(5Z,8Z,10E,14Z)-OH(12S)); PC(20:4(8Z,11Z,14Z,17Z)/20:4(5Z,8Z,11Z,13E)+=O(15)); PC(20:4(8Z,11Z,14Z,17Z)/20:4(5Z,8Z,11Z,13E)-OH(15S)); PC(20:4(8Z,11Z,14Z,17Z)/20:4(5Z,8Z,11Z,14Z)-OH(16R)); PC(20:4(8Z,11Z,14Z,17Z)/20:4(5Z,8Z,11Z,14Z)-OH(17)); PC(20:4(8Z,11Z,14Z,17Z)/20:4(5Z,8Z,11Z,14Z)-OH(18R)); PC(20:4(8Z,11Z,14Z,17Z)/20:4(5Z,8Z,11Z,14Z)-OH(19S)); PC(20:4(8Z,11Z,14Z,17Z)/20:4(5Z,8Z,11Z,14Z)-OH(20)); PC(20:4(8Z,11Z,14Z,17Z)/20:4(6E,8Z,11Z,13E)-2OH(5S,15S)); PC(20:4(8Z,11Z,14Z,17Z)/20:4(6E,8Z,11Z,14Z)+=O(5)); PC(20:4(8Z,11Z,14Z,17Z)/20:4(6E,8Z,11Z,14Z)-OH(5S)); PC(20:4(8Z,11Z,14Z,17Z)/20:4(6Z,8E,10E,14Z)-2OH(5S,12R)); PC(20:4(8Z,11Z,14Z,17Z)/20:4(7E,9E,11Z,13E)-3OH(5S,6R,15S)); PC(20:4(8Z,11Z,14Z,17Z)/20:4(8Z,11Z,14Z,17Z)-2OH(5S,6R)); PC(20:4(8Z,11Z,14Z,17Z)/20:5(5Z,8Z,10E,14Z,17Z)-OH(12)); PC(20:4(8Z,11Z,14Z,17Z)/20:5(5Z,8Z,11Z,14Z,16E)-OH(18)); PC(20:4(8Z,11Z,14Z,17Z)/20:5(5Z,8Z,11Z,14Z,16E)-OH(18R)); PC(20:4(8Z,11Z,14Z,17Z)/20:5(6E,8Z,11Z,14Z,17Z)-OH(5)); PC(20:4(8Z,11Z,14Z,17Z)/20:5(7Z,9Z,11E,13E,17Z)-3OH(5,6,15)); PC(20:4(8Z,11Z,14Z,17Z)/22:5(4Z,7Z,10Z,13Z,19Z)-O(16,17)); PC(20:4(8Z,11Z,14Z,17Z)/22:6(4Z,7Z,10Z,12E,16Z,19Z)-OH(14)); PC(20:4(8Z,11Z,14Z,17Z)/22:6(4Z,7Z,10Z,13E,15E,19Z)-OH(17)); PC(20:4(8Z,11Z,14Z,17Z)/22:6(4Z,7Z,11E,13Z,15E,19Z)-2OH(10S,17)); PC(20:4(8Z,11Z,14Z,17Z)/22:6(4Z,8Z,10Z,13Z,16Z,19Z)-OH(7)); PC(20:4(8Z,11Z,14Z,17Z)/22:6(5Z,7Z,10Z,13Z,16Z,19Z)-OH(4)); PC(20:4(8Z,11Z,14Z,17Z)/22:6(5Z,8E,10Z,13Z,15E,19Z)-2OH(7S, 17S)); PC(20:4(8Z,11Z,14Z,17Z)/5-iso PGF2VI); PC(20:4(8Z,11Z,14Z,17Z)/6 keto-PGF1alpha); PC(20:4(8Z,11Z,14Z,17Z)/LTE4); PC(20:4(8Z,11Z,14Z,17Z)/PGD1); PC(20:4(8Z,11Z,14Z,17Z)/PGD2); PC(20:4(8Z,11Z,14Z,17Z)/PGE1); PC(20:4(8Z,11Z,14Z,17Z)/PGE2); PC(20:4(8Z,11Z,14Z,17Z)/PGF1alpha); PC(20:4(8Z,11Z,14Z,17Z)/PGF2alpha); PC(20:4(8Z,11Z,14Z,17Z)/PGJ2); PC(20:4(8Z,11Z,14Z,17Z)/TXB2); PC(20:5(5Z,8Z,10E,14Z,17Z)-OH(12)/14:0); PC(20:5(5Z,8Z,10E,14Z,17Z)-OH(12)/14:1(9Z)); PC(20:5(5Z,8Z,10E,14Z,17Z)-OH(12)/15:0); PC(20:5(5Z,8Z,10E,14Z,17Z)-OH(12)/16:0); PC(20:5(5Z,8Z,10E,14Z,17Z)-OH(12)/16:1(9Z)); PC(20:5(5Z,8Z,10E,14Z,17Z)-OH(12)/17:0); PC(20:5(5Z,8Z,10E,14Z,17Z)-OH(12)/18:0); PC(20:5(5Z,8Z,10E,14Z,17Z)-OH(12)/18:1(11Z)); PC(20:5(5Z,8Z,10E,14Z,17Z)-OH(12)/18:1(9Z)); PC(20:5(5Z,8Z,10E,14Z,17Z)-OH(12)/18:2(9Z,12Z)); PC(20:5(5Z,8Z,10E,14Z,17Z)-OH(12)/18:3(6Z,9Z,12Z)); PC(20:5(5Z,8Z,10E,14Z,17Z)-OH(12)/18:3(9Z,12Z,15Z)); PC(20:5(5Z,8Z,10E,14Z,17Z)-OH(12)/18:4(6Z,9Z,12Z,15Z)); PC(20:5(5Z,8Z,10E,14Z,17Z)-OH(12)/20:0); PC(20:5(5Z,8Z,10E,14Z,17Z)-OH(12)/20:1(11Z)); PC(20:5(5Z,8Z,10E,14Z,17Z)-OH(12)/20:2(11Z,14Z)); PC(20:5(5Z,8Z,10E,14Z,17Z)-OH(12)/20:3(5Z,8Z,11Z)); PC(20:5(5Z,8Z,10E,14Z,17Z)-OH(12)/20:3(8Z,11Z,14Z)); PC(20:5(5Z,8Z,10E,14Z,17Z)-OH(12)/20:4(5Z,8Z,11Z,14Z)); PC(20:5(5Z,8Z,10E,14Z,17Z)-OH(12)/20:4(8Z,11Z,14Z,17Z)); PC(20:5(5Z,8Z,10E,14Z,17Z)-OH(12)/20:5(5Z,8Z,11Z,14Z,17Z)); PC(20:5(5Z,8Z,10E,14Z,17Z)-OH(12)/22:0); PC(20:5(5Z,8Z,10E,14Z,17Z)-OH(12)/22:1(13Z)); PC(20:5(5Z,8Z,10E,14Z,17Z)-OH(12)/22:2(13Z,16Z)); PC(20:5(5Z,8Z,10E,14Z,17Z)-OH(12)/22:3(10Z,13Z,16Z)); PC(20:5(5Z,8Z,10E,14Z,17Z)-OH(12)/22:4(7Z,10Z,13Z,16Z)); PC(20:5(5Z,8Z,10E,14Z,17Z)-OH(12)/22:5(4Z,7Z,10Z,13Z,16Z)); PC(20:5(5Z,8Z,10E,14Z,17Z)-OH(12)/22:5(7Z,10Z,13Z,16Z,19Z)); PC(20:5(5Z,8Z,10E,14Z,17Z)-OH(12)/22:6(4Z,7Z,10Z,13Z,16Z,19Z)); PC(20:5(5Z,8Z,10E,14Z,17Z)-OH(12)/24:0); PC(20:5(5Z,8Z,10E,14Z,17Z)-OH(12)/24:1(15Z)); PC(20:5(5Z,8Z,10E,14Z,17Z)-OH(12)/2:0); PC(20:5(5Z,8Z,10E,14Z,17Z)-OH(12)/DiMe(11,3)); PC(20:5(5Z,8Z,10E,14Z,17Z)-OH(12)/DiMe(11,5)); PC(20:5(5Z,8Z,10E,14Z,17Z)-OH(12)/DiMe(13,5)); PC(20:5(5Z,8Z,10E,14Z,17Z)-OH(12)/DiMe(9,3)); PC(20:5(5Z,8Z,10E,14Z,17Z)-OH(12)/DiMe(9,5)); PC(20:5(5Z,8Z,10E,14Z,17Z)-OH(12)/P-16:0); PC(20:5(5Z,8Z,10E,14Z,17Z)-OH(12)/P-18:0); PC(20:5(5Z,8Z,10E,14Z,17Z)-OH(12)/P-18:1(11Z)); PC(20:5(5Z,8Z,10E,14Z,17Z)-OH(12)/P-18:1(9Z)); PC(20:5(5Z,8Z,11Z,14Z,16E)-OH(18)/14:0); PC(20:5(5Z,8Z,11Z,14Z,16E)-OH(18)/14:1(9Z)); PC(20:5(5Z,8Z,11Z,14Z,16E)-OH(18)/15:0); PC(20:5(5Z,8Z,11Z,14Z,16E)-OH(18)/16:0); PC(20:5(5Z,8Z,11Z,14Z,16E)-OH(18)/16:1(9Z)); PC(20:5(5Z,8Z,11Z,14Z,16E)-OH(18)/17:0); PC(20:5(5Z,8Z,11Z,14Z,16E)-OH(18)/18:0); PC(20:5(5Z,8Z,11Z,14Z,16E)-OH(18)/18:1(11Z)); PC(20:5(5Z,8Z,11Z,14Z,16E)-OH(18)/18:1(9Z)); PC(20:5(5Z,8Z,11Z,14Z,16E)-OH(18)/18:2(9Z,12Z)); PC(20:5(5Z,8Z,11Z,14Z,16E)-OH(18)/18:3(6Z,9Z,12Z)); PC(20:5(5Z,8Z,11Z,14Z,16E)-OH(18)/18:3(9Z,12Z,15Z)); PC(20:5(5Z,8Z,11Z,14Z,16E)-OH(18)/18:4(6Z,9Z,12Z,15Z)); PC(20:5(5Z,8Z,11Z,14Z,16E)-OH(18)/20:0); PC(20:5(5Z,8Z,11Z,14Z,16E)-OH(18)/20:1(11Z)); PC(20:5(5Z,8Z,11Z,14Z,16E)-OH(18)/20:2(11Z,14Z)); PC(20:5(5Z,8Z,11Z,14Z,16E)-OH(18)/20:3(5Z,8Z,11Z)); PC(20:5(5Z,8Z,11Z,14Z,16E)-OH(18)/20:3(8Z,11Z,14Z)); PC(20:5(5Z,8Z,11Z,14Z,16E)-OH(18)/20:4(5Z,8Z,11Z,14Z)); PC(20:5(5Z,8Z,11Z,14Z,16E)-OH(18)/20:4(8Z,11Z,14Z,17Z)); PC(20:5(5Z,8Z,11Z,14Z,16E)-OH(18)/20:5(5Z,8Z,11Z,14Z,17Z)); PC(20:5(5Z,8Z,11Z,14Z,16E)-OH(18)/22:0); PC(20:5(5Z,8Z,11Z,14Z,16E)-OH(18)/22:1(13Z)); PC(20:5(5Z,8Z,11Z,14Z,16E)-OH(18)/22:2(13Z,16Z)); PC(20:5(5Z,8Z,11Z,14Z,16E)-OH(18)/22:3(10Z,13Z,16Z)); PC(20:5(5Z,8Z,11Z,14Z,16E)-OH(18)/22:4(7Z,10Z,13Z,16Z)); PC(20:5(5Z,8Z,11Z,14Z,16E)-OH(18)/22:5(4Z,7Z,10Z,13Z,16Z)); PC(20:5(5Z,8Z,11Z,14Z,16E)-OH(18)/22:5(7Z,10Z,13Z,16Z,19Z)); PC(20:5(5Z,8Z,11Z,14Z,16E)-OH(18)/22:6(4Z,7Z,10Z,13Z,16Z,19Z)); PC(20:5(5Z,8Z,11Z,14Z,16E)-OH(18)/24:0); PC(20:5(5Z,8Z,11Z,14Z,16E)-OH(18)/24:1(15Z)); PC(20:5(5Z,8Z,11Z,14Z,16E)-OH(18)/2:0); PC(20:5(5Z,8Z,11Z,14Z,16E)-OH(18)/DiMe(11,3)); PC(20:5(5Z,8Z,11Z,14Z,16E)-OH(18)/DiMe(11,5)); PC(20:5(5Z,8Z,11Z,14Z,16E)-OH(18)/DiMe(13,5)); PC(20:5(5Z,8Z,11Z,14Z,16E)-OH(18)/DiMe(9,3)); PC(20:5(5Z,8Z,11Z,14Z,16E)-OH(18)/DiMe(9,5)); PC(20:5(5Z,8Z,11Z,14Z,16E)-OH(18)/P-16:0); PC(20:5(5Z,8Z,11Z,14Z,16E)-OH(18)/P-18:0); PC(20:5(5Z,8Z,11Z,14Z,16E)-OH(18)/P-18:1(11Z)); PC(20:5(5Z,8Z,11Z,14Z,16E)-OH(18)/P-18:1(9Z)); PC(20:5(5Z,8Z,11Z,14Z,16E)-OH(18R)/14:0); PC(20:5(5Z,8Z,11Z,14Z,16E)-OH(18R)/14:1(9Z)); PC(20:5(5Z,8Z,11Z,14Z,16E)-OH(18R)/15:0); PC(20:5(5Z,8Z,11Z,14Z,16E)-OH(18R)/16:0); PC(20:5(5Z,8Z,11Z,14Z,16E)-OH(18R)/16:1(9Z)); PC(20:5(5Z,8Z,11Z,14Z,16E)-OH(18R)/17:0); PC(20:5(5Z,8Z,11Z,14Z,16E)-OH(18R)/18:0); PC(20:5(5Z,8Z,11Z,14Z,16E)-OH(18R)/18:1(11Z)); PC(20:5(5Z,8Z,11Z,14Z,16E)-OH(18R)/18:1(9Z)); PC(20:5(5Z,8Z,11Z,14Z,16E)-OH(18R)/18:2(9Z,12Z)); PC(20:5(5Z,8Z,11Z,14Z,16E)-OH(18R)/18:3(6Z,9Z,12Z)); PC(20:5(5Z,8Z,11Z,14Z,16E)-OH(18R)/18:3(9Z,12Z,15Z)); PC(20:5(5Z,8Z,11Z,14Z,16E)-OH(18R)/18:4(6Z,9Z,12Z,15Z)); PC(20:5(5Z,8Z,11Z,14Z,16E)-OH(18R)/20:0); PC(20:5(5Z,8Z,11Z,14Z,16E)-OH(18R)/20:1(11Z)); PC(20:5(5Z,8Z,11Z,14Z,16E)-OH(18R)/20:2(11Z,14Z)); PC(20:5(5Z,8Z,11Z,14Z,16E)-OH(18R)/20:3(5Z,8Z,11Z)); PC(20:5(5Z,8Z,11Z,14Z,16E)-OH(18R)/20:3(8Z,11Z,14Z)); PC(20:5(5Z,8Z,11Z,14Z,16E)-OH(18R)/20:4(5Z,8Z,11Z,14Z)); PC(20:5(5Z,8Z,11Z,14Z,16E)-OH(18R)/20:4(8Z,11Z,14Z,17Z)); PC(20:5(5Z,8Z,11Z,14Z,16E)-OH(18R)/20:5(5Z,8Z,11Z,14Z,17Z)); PC(20:5(5Z,8Z,11Z,14Z,16E)-OH(18R)/22:0); PC(20:5(5Z,8Z,11Z,14Z,16E)-OH(18R)/22:1(13Z)); PC(20:5(5Z,8Z,11Z,14Z,16E)-OH(18R)/22:2(13Z,16Z)); PC(20:5(5Z,8Z,11Z,14Z,16E)-OH(18R)/22:3(10Z,13Z,16Z)); PC(20:5(5Z,8Z,11Z,14Z,16E)-OH(18R)/22:4(7Z,10Z,13Z,16Z)); PC(20:5(5Z,8Z,11Z,14Z,16E)-OH(18R)/22:5(4Z,7Z,10Z,13Z,16Z)); PC(20:5(5Z,8Z,11Z,14Z,16E)-OH(18R)/22:5(7Z,10Z,13Z,16Z,19Z)); PC(20:5(5Z,8Z,11Z,14Z,16E)-OH(18R)/22:6(4Z,7Z,10Z,13Z,16Z,19Z)); PC(20:5(5Z,8Z,11Z,14Z,16E)-OH(18R)/24:0); PC(20:5(5Z,8Z,11Z,14Z,16E)-OH(18R)/24:1(15Z)); PC(20:5(5Z,8Z,11Z,14Z,16E)-OH(18R)/2:0); PC(20:5(5Z,8Z,11Z,14Z,16E)-OH(18R)/DiMe(11,3)); PC(20:5(5Z,8Z,11Z,14Z,16E)-OH(18R)/DiMe(11,5)); PC(20:5(5Z,8Z,11Z,14Z,16E)-OH(18R)/DiMe(13,5)); PC(20:5(5Z,8Z,11Z,14Z,16E)-OH(18R)/DiMe(9,3)); PC(20:5(5Z,8Z,11Z,14Z,16E)-OH(18R)/DiMe(9,5)); PC(20:5(5Z,8Z,11Z,14Z,16E)-OH(18R)/P-16:0); PC(20:5(5Z,8Z,11Z,14Z,16E)-OH(18R)/P-18:0); PC(20:5(5Z,8Z,11Z,14Z,16E)-OH(18R)/P-18:1(11Z)); PC(20:5(5Z,8Z,11Z,14Z,16E)-OH(18R)/P-18:1(9Z)); PC(20:5(5Z,8Z,11Z,14Z,17Z)/18:1(12Z)-2OH(9,10)); PC(20:5(5Z,8Z,11Z,14Z,17Z)/18:1(12Z)-O(9S,10R)); PC(20:5(5Z,8Z,11Z,14Z,17Z)/18:1(9Z)-O(12,13)); PC(20:5(5Z,8Z,11Z,14Z,17Z)/18:2(10E,12Z)+=O(9)); PC(20:5(5Z,8Z,11Z,14Z,17Z)/18:2(9Z,11E)+=O(13)); PC(20:5(5Z,8Z,11Z,14Z,17Z)/18:3(10,12,15)-OH(9)); PC(20:5(5Z,8Z,11Z,14Z,17Z)/18:3(9,11,15)-OH(13)); PC(20:5(5Z,8Z,11Z,14Z,17Z)/20:3(5Z,11Z,14Z)-O(8,9)); PC(20:5(5Z,8Z,11Z,14Z,17Z)/20:3(5Z,8Z,11Z)-O(14R,15S)); PC(20:5(5Z,8Z,11Z,14Z,17Z)/20:3(5Z,8Z,14Z)-O(11S,12R)); PC(20:5(5Z,8Z,11Z,14Z,17Z)/20:3(6,8,11)-OH(5)); PC(20:5(5Z,8Z,11Z,14Z,17Z)/20:3(8Z,11Z,14Z)-2OH(5,6)); PC(20:5(5Z,8Z,11Z,14Z,17Z)/20:3(8Z,11Z,14Z)-O(5,6)); PC(20:5(5Z,8Z,11Z,14Z,17Z)/20:4(5E,8Z,12Z,14Z)-OH(11R)); PC(20:5(5Z,8Z,11Z,14Z,17Z)/20:4(5Z,7E,11Z,14Z)-OH(9)); PC(20:5(5Z,8Z,11Z,14Z,17Z)/20:4(5Z,8Z,10E,14Z)-OH(12S)); PC(20:5(5Z,8Z,11Z,14Z,17Z)/20:4(5Z,8Z,11Z,13E)+=O(15)); PC(20:5(5Z,8Z,11Z,14Z,17Z)/20:4(5Z,8Z,11Z,13E)-OH(15S)); PC(20:5(5Z,8Z,11Z,14Z,17Z)/20:4(5Z,8Z,11Z,14Z)-OH(16R)); PC(20:5(5Z,8Z,11Z,14Z,17Z)/20:4(5Z,8Z,11Z,14Z)-OH(17)); PC(20:5(5Z,8Z,11Z,14Z,17Z)/20:4(5Z,8Z,11Z,14Z)-OH(18R)); PC(20:5(5Z,8Z,11Z,14Z,17Z)/20:4(5Z,8Z,11Z,14Z)-OH(19S)); PC(20:5(5Z,8Z,11Z,14Z,17Z)/20:4(5Z,8Z,11Z,14Z)-OH(20)); PC(20:5(5Z,8Z,11Z,14Z,17Z)/20:4(6E,8Z,11Z,13E)-2OH(5S,15S)); PC(20:5(5Z,8Z,11Z,14Z,17Z)/20:4(6E,8Z,11Z,14Z)+=O(5)); PC(20:5(5Z,8Z,11Z,14Z,17Z)/20:4(6E,8Z,11Z,14Z)-OH(5S)); PC(20:5(5Z,8Z,11Z,14Z,17Z)/20:4(6Z,8E,10E,14Z)-2OH(5S,12R)); PC(20:5(5Z,8Z,11Z,14Z,17Z)/20:4(7E,9E,11Z,13E)-3OH(5S,6R,15S)); PC(20:5(5Z,8Z,11Z,14Z,17Z)/20:4(8Z,11Z,14Z,17Z)-2OH(5S,6R)); PC(20:5(5Z,8Z,11Z,14Z,17Z)/20:5(5Z,8Z,10E,14Z,17Z)-OH(12)); PC(20:5(5Z,8Z,11Z,14Z,17Z)/20:5(5Z,8Z,11Z,14Z,16E)-OH(18)); PC(20:5(5Z,8Z,11Z,14Z,17Z)/20:5(5Z,8Z,11Z,14Z,16E)-OH(18R)); PC(20:5(5Z,8Z,11Z,14Z,17Z)/20:5(6E,8Z,11Z,14Z,17Z)-OH(5)); PC(20:5(5Z,8Z,11Z,14Z,17Z)/20:5(7Z,9Z,11E,13E,17Z)-3OH(5,6,15)); PC(20:5(5Z,8Z,11Z,14Z,17Z)/22:5(4Z,7Z,10Z,13Z,19Z)-O(16,17)); PC(20:5(5Z,8Z,11Z,14Z,17Z)/22:6(4Z,7Z,10Z,12E,16Z,19Z)-OH(14)); PC(20:5(5Z,8Z,11Z,14Z,17Z)/22:6(4Z,7Z,10Z,13E,15E,19Z)-OH(17)); PC(20:5(5Z,8Z,11Z,14Z,17Z)/22:6(4Z,7Z,11E,13Z,15E,19Z)-2OH(10S,17)); PC(20:5(5Z,8Z,11Z,14Z,17Z)/22:6(4Z,8Z,10Z,13Z,16Z,19Z)-OH(7)); PC(20:5(5Z,8Z,11Z,14Z,17Z)/22:6(5Z,7Z,10Z,13Z,16Z,19Z)-OH(4)); PC(20:5(5Z,8Z,11Z,14Z,17Z)/22:6(5Z,8E,10Z,13Z,15E,19Z)-2OH(7S, 17S)); PC(20:5(5Z,8Z,11Z,14Z,17Z)/5-iso PGF2VI); PC(20:5(5Z,8Z,11Z,14Z,17Z)/6 keto-PGF1alpha); PC(20:5(5Z,8Z,11Z,14Z,17Z)/LTE4); PC(20:5(5Z,8Z,11Z,14Z,17Z)/PGD1); PC(20:5(5Z,8Z,11Z,14Z,17Z)/PGD2); PC(20:5(5Z,8Z,11Z,14Z,17Z)/PGE1); PC(20:5(5Z,8Z,11Z,14Z,17Z)/PGE2); PC(20:5(5Z,8Z,11Z,14Z,17Z)/PGF1alpha); PC(20:5(5Z,8Z,11Z,14Z,17Z)/PGF2alpha); PC(20:5(5Z,8Z,11Z,14Z,17Z)/PGJ2); PC(20:5(5Z,8Z,11Z,14Z,17Z)/TXB2); PC(20:5(6E,8Z,11Z,14Z,17Z)-OH(5)/14:0); PC(20:5(6E,8Z,11Z,14Z,17Z)-OH(5)/14:1(9Z)); PC(20:5(6E,8Z,11Z,14Z,17Z)-OH(5)/15:0); PC(20:5(6E,8Z,11Z,14Z,17Z)-OH(5)/16:0); PC(20:5(6E,8Z,11Z,14Z,17Z)-OH(5)/16:1(9Z)); PC(20:5(6E,8Z,11Z,14Z,17Z)-OH(5)/17:0); PC(20:5(6E,8Z,11Z,14Z,17Z)-OH(5)/18:0); PC(20:5(6E,8Z,11Z,14Z,17Z)-OH(5)/18:1(11Z)); PC(20:5(6E,8Z,11Z,14Z,17Z)-OH(5)/18:1(9Z)); PC(20:5(6E,8Z,11Z,14Z,17Z)-OH(5)/18:2(9Z,12Z)); PC(20:5(6E,8Z,11Z,14Z,17Z)-OH(5)/18:3(6Z,9Z,12Z)); PC(20:5(6E,8Z,11Z,14Z,17Z)-OH(5)/18:3(9Z,12Z,15Z)); PC(20:5(6E,8Z,11Z,14Z,17Z)-OH(5)/18:4(6Z,9Z,12Z,15Z)); PC(20:5(6E,8Z,11Z,14Z,17Z)-OH(5)/20:0); PC(20:5(6E,8Z,11Z,14Z,17Z)-OH(5)/20:1(11Z)); PC(20:5(6E,8Z,11Z,14Z,17Z)-OH(5)/20:2(11Z,14Z)); PC(20:5(6E,8Z,11Z,14Z,17Z)-OH(5)/20:3(5Z,8Z,11Z)); PC(20:5(6E,8Z,11Z,14Z,17Z)-OH(5)/20:3(8Z,11Z,14Z)); PC(20:5(6E,8Z,11Z,14Z,17Z)-OH(5)/20:4(5Z,8Z,11Z,14Z)); PC(20:5(6E,8Z,11Z,14Z,17Z)-OH(5)/20:4(8Z,11Z,14Z,17Z)); PC(20:5(6E,8Z,11Z,14Z,17Z)-OH(5)/20:5(5Z,8Z,11Z,14Z,17Z)); PC(20:5(6E,8Z,11Z,14Z,17Z)-OH(5)/22:0); PC(20:5(6E,8Z,11Z,14Z,17Z)-OH(5)/22:1(13Z)); PC(20:5(6E,8Z,11Z,14Z,17Z)-OH(5)/22:2(13Z,16Z)); PC(20:5(6E,8Z,11Z,14Z,17Z)-OH(5)/22:3(10Z,13Z,16Z)); PC(20:5(6E,8Z,11Z,14Z,17Z)-OH(5)/22:4(7Z,10Z,13Z,16Z)); PC(20:5(6E,8Z,11Z,14Z,17Z)-OH(5)/22:5(4Z,7Z,10Z,13Z,16Z)); PC(20:5(6E,8Z,11Z,14Z,17Z)-OH(5)/22:5(7Z,10Z,13Z,16Z,19Z)); PC(20:5(6E,8Z,11Z,14Z,17Z)-OH(5)/22:6(4Z,7Z,10Z,13Z,16Z,19Z)); PC(20:5(6E,8Z,11Z,14Z,17Z)-OH(5)/24:0); PC(20:5(6E,8Z,11Z,14Z,17Z)-OH(5)/24:1(15Z))

Protein: Group XIIB secretory phospholipase A2-like protein (gene PLA2G12B, UniProt Q9BX93, HMDBP00062); also called GXIIB, GXIII sPLA2-like, Group XIII secretory phospholipase A2-like protein, sPLA2-GXIIB (part 7 of 10)